ABC transporters - Cellvibrio sp. KY-YJ-3
KEGG pathway cek02010
Organism: Cellvibrio sp. KY-YJ-3 (Prokaryotes > Bacteria > other Gammaproteobacteria > Cellvibrio)
The steps and any description are KEGG's general ones. This genome's genes are matched to them by orthology.
Class: Environmental Information Processing > Membrane transport

[Interactions and regulation (reference wiring, genes placed by orthology)]
* Sulfate/Thiosulfate is linked to the complex of D0B88_06310 [cysA] + cysW + cysT (relation type not given).
* Orthophosphate is linked to the complex of D0B88_17540 [pstB] + pstA + D0B88_17550 [pstC] + pstS/D0B88_17875 [pstS] (relation type not given).
* Nitrate/Nitrite/Cyanate is linked to the complex of D0B88_03830 [nrtC]/D0B88_08225 [nrtC] + ntrB/D0B88_08230 [nrtB] + D0B88_03840 [nrtA]/D0B88_08235 [nrtA] (relation type not given).
* Lipopolysaccharide is linked to the complex of D0B88_02995 [wzt] + D0B88_02990 [wzm] (relation type not given).
* Sodium cation is linked to the complex of D0B88_06650 [natA] + D0B88_06655 [natB] (relation type not given).
* Spermidine/Putrescine is linked to the complex of potA + potB + potC + D0B88_02720 [potD] (relation type not given).
* Molybdate is linked to the complex of modC + modB + modA (relation type not given).
* Lipoprotein is linked to the complex of lolD + D0B88_14620 [lolC_E_F]/D0B88_14630 [lolC_E_F] (relation type not given).
* Lipopolysaccharide is linked to the complex of lptB + lptG + lptF (relation type not given).
* Heme is linked to the complex of ccmA + ccmB + D0B88_13620 [ccmC] (relation type not given).
* Urea is linked to the complex of urtE + urtD + urtC + urtB + urtA (relation type not given).
* Oligopeptide is linked to the complex of D0B88_13950 [oppF] + D0B88_13955 [oppC] + D0B88_13960 [oppB] + D0B88_13965 [oppA] (relation type not given).
* Phospholipid is linked to the complex of D0B88_11175 [mlaF]/D0B88_14425 [mlaF] + mlaE/D0B88_11180 [mlaE] + D0B88_14410 [mlaC]/D0B88_17625 [mlaC] + mlaD/D0B88_11170 [mlaD] + D0B88_14405 [mlaB] (relation type not given).
* Adenosine/Inosine/Uridine is linked to the complex of D0B88_01795 [bmpA] + D0B88_01790 [nupC] + D0B88_01780 [nupA] + D0B88_01785 [nupB] (relation type not given).
* Zinc cation is linked to the complex of znuC + znuB + D0B88_03140 [znuA] (relation type not given).
* D-Galactofuranose is linked to the complex of D0B88_18780 [ytfQ] + D0B88_18785 [ytfR] + yjfF/D0B88_18790 [ytfT] (relation type not given).

[Genes]
* D0B88_06295: sulfate ABC transporter substrate-binding protein [K23163]
* cysT (D0B88_06300): sulfate ABC transporter permease subunit CysT [K02046]
* cysW (D0B88_06305): sulfate ABC transporter permease subunit CysW [K02047]
* D0B88_06310: sulfate ABC transporter ATP-binding protein [K02045; EC 7.3.2.3]
* D0B88_03840: nitrate ABC transporter substrate-binding protein [K15576]
* D0B88_08235: nitrate ABC transporter substrate-binding protein [K15576]
* ntrB (D0B88_03835): nitrate ABC transporter, permease protein [K15577]
* D0B88_08230: ABC transporter permease [K15577]
* D0B88_03830: ABC transporter ATP-binding protein [K15578; EC 7.3.2.4]
* D0B88_08225: ABC transporter ATP-binding protein [K15578; EC 7.3.2.4]
* modA (D0B88_04135): molybdate ABC transporter substrate-binding protein [K02020]
* modB (D0B88_04140): molybdate ABC transporter permease subunit [K02018]
* modC (D0B88_04145): molybdenum ABC transporter ATP-binding protein [K02017; EC 7.3.2.5]
* D0B88_02720: extracellular solute-binding protein [K11069]
* potC (D0B88_02725): spermidine/putrescine ABC transporter permease PotC [K11070]
* potB (D0B88_02730): spermidine/putrescine ABC transporter permease PotB [K11071]
* potA (D0B88_02735): spermidine/putrescine ABC transporter ATP-binding protein PotA [K11072; EC 7.6.2.11]
* D0B88_14410: ABC transporter substrate-binding protein [K07323]
* D0B88_17625: ABC transporter substrate-binding protein [K07323]
* mlaD (D0B88_14415): outer membrane lipid asymmetry maintenance protein MlaD [K02067]
* D0B88_11170: MCE family protein [K02067]
* D0B88_11180: ABC transporter permease [K02066]
* mlaE (D0B88_14420): lipid asymmetry maintenance ABC transporter permease subunit MlaE [K02066]
* D0B88_14405: STAS domain-containing protein [K07122]
* D0B88_11175: ATP-binding cassette domain-containing protein [K02065]
* D0B88_14425: ABC transporter ATP-binding protein [K02065]
* D0B88_01795: BMP family ABC transporter substrate-binding protein [K07335]
* D0B88_01785: ABC transporter permease [K23535]
* D0B88_01790: ABC transporter permease [K23536]
* D0B88_01780: ABC transporter ATP-binding protein [K23537]
* D0B88_18780: sugar ABC transporter substrate-binding protein [K23508]
* D0B88_18790: ABC transporter permease [K23509]
* yjfF (D0B88_18795): sugar ABC transporter permease YjfF [K23509]
* D0B88_18785: sugar ABC transporter ATP-binding protein [K10820; EC 7.5.2.9]
* pstS (D0B88_17555): phosphate ABC transporter substrate-binding protein PstS family protein [K02040]
* D0B88_17875: cell envelope biogenesis protein OmpA [K02040]
* D0B88_17550: ABC transporter permease subunit [K02037]
* pstA (D0B88_17545): phosphate ABC transporter permease PstA [K02038]
* D0B88_17540: phosphate ABC transporter ATP-binding protein [K02036; EC 7.3.2.1]
* urtA (D0B88_08815): urea ABC transporter substrate-binding protein [K11959]
* urtA (D0B88_08375): urea ABC transporter substrate-binding protein [K11959]
* urtB (D0B88_08810): urea ABC transporter permease subunit UrtB [K11960]
* urtB (D0B88_08380): urea ABC transporter permease subunit UrtB [K11960]
* urtC (D0B88_08385): urea ABC transporter permease subunit UrtC [K11961]
* urtD (D0B88_08800): urea ABC transporter ATP-binding protein UrtD [K11962]
* urtD (D0B88_08390): urea ABC transporter ATP-binding protein UrtD [K11962]
* urtE (D0B88_08795): urea ABC transporter ATP-binding subunit UrtE [K11963]
* urtE (D0B88_08395): urea ABC transporter ATP-binding subunit UrtE [K11963]
* D0B88_13965: peptide ABC transporter substrate-binding protein [K15580]
* D0B88_13960: ABC transporter permease subunit [K15581]
* D0B88_13955: ABC transporter permease [K15582]
* D0B88_13950: ABC transporter ATP-binding protein [K10823]
* D0B88_03140: zinc ABC transporter substrate-binding protein [K09815]
* znuB (D0B88_03155): zinc ABC transporter permease subunit ZnuB [K09816]
* znuC (D0B88_03150): zinc ABC transporter ATP-binding protein ZnuC [K09817; EC 7.2.2.20]
* D0B88_02990: ABC transporter permease [K09690]
* D0B88_02995: ABC transporter ATP-binding protein [K09691; EC 7.5.2.14]
* D0B88_06655: ABC transporter permease [K09696]
* D0B88_06650: ATP-binding cassette domain-containing protein [K09697; EC 7.2.2.4]
* D0B88_14620: lipoprotein-releasing ABC transporter permease subunit [K09808]
* D0B88_14630: lipoprotein-releasing ABC transporter permease subunit [K09808]
* lolD (D0B88_14625): lipoprotein-releasing ABC transporter ATP-binding protein LolD [K09810; EC 7.6.2.-]
* ccmD (D0B88_13615): heme exporter protein CcmD [K02196]
* D0B88_13620: heme ABC transporter permease [K02195]
* ccmB (D0B88_13625): heme exporter protein CcmB [K02194]
* ccmA (D0B88_13630): cytochrome c biogenesis heme-transporting ATPase CcmA [K02193; EC 7.6.2.5]
* lptF (D0B88_15525): LPS export ABC transporter permease LptF [K07091]
* lptG (D0B88_15520): LPS export ABC transporter permease LptG [K11720]
* lptB (D0B88_17650): LPS export ABC transporter ATP-binding protein [K06861; EC 7.5.2.5]
* ftsX (D0B88_03260): cell division protein FtsX [K09811]
* ftsE (D0B88_03265): cell division ATP-binding protein FtsE [K09812]
* msbA (D0B88_01985): lipid A export permease/ATP-binding protein MsbA [K11085; EC 7.5.2.6]
* D0B88_04440: ABC transporter ATP-binding protein/permease [K24821]
* D0B88_14870: ABC transporter ATP-binding protein [K18893]
* D0B88_10580: type I secretion system permease/ATPase [K12541]
* macB (D0B88_15810): MacB family efflux pump subunit [K05685; EC 7.6.2.-]
